Pathway: Flagellar assembly - Treponema pallidum subsp. pallidum DAL-1
KEGG pathway tpu02040
Organism: Treponema pallidum subsp. pallidum DAL-1 (Prokaryotes > Bacteria > Spirochaetota > Treponema)
Derived from the reference map by orthology, which does not show that the pathway is active here.
Class: Cellular Processes > Cell motility

Genes
* fliE (TPADAL_0398): flagellar hook-basal body protein FliE [K02408]
* fliF (TPADAL_0399): IIISP family Type III (virulence-related) secretory pathway protein [K02409]
* fliG1 (TPADAL_0026): flagellar motor switch protein FliG [K02410]
* fliG2 (TPADAL_0400): flagellar motor switch protein FliG [K02410]
* fliH (TPADAL_0401): IIISP family Type III (virulence-related) secretory pathway protein [K02411]
* fliI (TPADAL_0402): IIISP family Type III (virulence-related) secretory pathway protein [K02412; EC 7.4.2.8]
* fliJ (TPADAL_0403): flagellar protein FliJ [K02413]
* fliL2 (TPADAL_0722): flagellar basal body-associated protein FliL [K02415]
* fliL1 (TPADAL_0377): flagellar basal body-associated protein FliL [K02415]
* fliM (TPADAL_0721): flagellar motor switch protein FliM [K02416]
* fliY (TPADAL_0720): bifunctional chemotaxis protein CheC/flagellar motor switch protein FliY [K02417]
* fliO (TPADAL_0719): putative flagellar biogenesis protein FliO [K02418]
* fliP (TPADAL_0718): IIISP family Type III (virulence-related) secretory pathway protein [K02419]
* fliQ (TPADAL_0717): IIISP family Type III (virulence-related) secretory pathway protein [K02420]
* fliR (TPADAL_0716): IIISP family Type III (virulence-related) secretory pathway protein [K02421]
* flhA (TPADAL_0714): IIISP family Type III (virulence-related) secretory pathway protein [K02400]
* flhB (TPADAL_0715): IIISP family Type III (virulence-related) secretory pathway protein [K02401]
* flgB (TPADAL_0396): flagellar basal-body rod protein FlgB [K02387]
* flgC (TPADAL_0397): flagellar basal-body rod protein FlgC [K02388]
* flgD (TPADAL_0728): flagellar basal body rod modification protein FlgD [K02389]
* flgE (TPADAL_0727): flagellar hook protein FlgE [K02390]
* flgG2 (TPADAL_0961): flagellar basal body rod protein FlgG [K02391]
* flgG1 (TPADAL_0960): flagellar basal body rod protein FlgG [K02392]
* flgJ (TPADAL_0959): putative flagellar protein FlgJ [K02395]
* flgK (TPADAL_0660): flagellar hook-associated protein FlgK [K02396]
* flgL (TPADAL_0659): flagellar hook-associated protein FlgL [K02397]
* flaB1 (TPADAL_0792): flagellar filament core protein FlaB [K02406]
* flaB2 (TPADAL_0868): flagellar filament core protein FlaB [K02406]
* flaB3 (TPADAL_0870): flagellar filament core protein FlaB [K02406]
* fliD (TPADAL_0872): flagellar hook-associated protein FliD [K02407]
* fliS (TPADAL_0943): flagellar protein FliS [K02422]
* motA (TPADAL_0725): Mot family proton (H+) or sodium (Na+) transporter MotA [K02556]
* motB (TPADAL_0724): Mot family proton (H+) or sodium (Na+) transporter MotB [K02557]
* rpoD (TPADAL_0493): DNA-directed RNA polymerase sigma subunit RpoD [K03086]
* rpoN (TPADAL_0111): DNA-directed RNA polymerase sigma subunit RpoN [K03092]
* whiG (TPADAL_0709): DNA-directed RNA polymerase sigma subunit WhiG [K02405]
